Pseudomonas_aeruginosa_F63912_SEED_model (liaochen1988/Source_code_for_Pseudomonas_Metabolomics_Paper): Pyruvate metabolism
Organism: Pseudomonas aeruginosa
15 reactions and 18 genes.
The model file names no subsystems; reactions are grouped by the subsystem or pathway that their identifiers have in BiGG, VMH, KEGG or MetaCyc, so a group may be only a fragment of its pathway.

1. (S)-lactaldehyde:NAD+ oxidoreductase, EC 1.2.1.-, 1.2.1.21, 1.2.1.22
   H2O + NAD + L-Lactaldehyde <-> NADH + 2 H+ + L-Lactate  (cytosol_0)
   Genes: fig|287.6618.peg.4411

2. (S)-Lactate:ferricytochrome-c 2-oxidoreductase, EC 1.1.2.3
   2 Cytochrome c3+ + L-Lactate <-> Pyruvate + 2 H+ + 2 Cytochrome c2+  (cytosol_0)
   Genes: fig|287.6618.peg.5469 or fig|287.6618.peg.2856

3. Lactate ferricytochrome c 2 oxidoreductase, EC 1.1.2.4
   2 Cytochrome c3+ + D-Lactate <-> Pyruvate + 2 H+ + 2 Cytochrome c2+  (cytosol_0)
   Genes: fig|287.6618.peg.4585

4. Pyruvaldehyde:NAD+ oxidoreductase, EC 1.2.1.22, 1.2.1.23, 1.2.1.3
   H2O + NAD + 2-Oxopropanal <-> NADH + Pyruvate + 2 H+  (cytosol_0)
   Genes: fig|287.6618.peg.3084 or fig|287.6618.peg.4153

5. ATP:pyruvate,water phosphotransferase, EC 2.7.9.2
   H2O + ATP + Pyruvate -> Phosphate + AMP + Phosphoenolpyruvate + 3 H+  (cytosol_0)
   Genes: fig|287.6618.peg.3615

6. phosphate oxaloacetate carboxy lyase adding phosphatephosphoenolpyruvate forming, EC 4.1.1.31
   Phosphate + Oxaloacetate + H+ <-> H2O + CO2 + Phosphoenolpyruvate  (cytosol_0)
   Genes: fig|287.6618.peg.1370

7. Lactate NAD oxidoreductase, EC 1.1.1.28
   NAD + D-Lactate <-> NADH + Pyruvate + H+  (cytosol_0)
   Genes: fig|287.6618.peg.4585 or fig|287.6618.peg.4585

8. Lactaldehyde NAD 2 oxidoreductase, EC 1.2.1.23
   H2O + NAD + D-Lactaldehyde <-> NADH + 2 H+ + D-Lactate  (cytosol_0)
   Genes: fig|287.6618.peg.3084 or fig|287.6618.peg.4153

9. diphosphate acetate phosphotransferase, EC 2.7.2.12
   PPi + Acetate <-> Phosphate + Acetylphosphate  (cytosol_0)
   Genes: fig|287.6618.peg.5916

10. S Lactoylglutathione hydrolase, EC 3.1.2.6
   H2O + (R)-S-Lactoylglutathione -> GSH + H+ + D-Lactate  (cytosol_0)
   Genes: fig|287.6618.peg.3566

11. S Lactoylglutathione methylglyoxal lyase isomerizing, EC 4.4.1.5
   (R)-S-Lactoylglutathione <-> GSH + 2-Oxopropanal  (cytosol_0)
   Genes: fig|287.6618.peg.4796 or fig|287.6618.peg.5829 or fig|287.6618.peg.1539

12. acetyl CoA glyoxylate C acetyltransferase thioester hydrolysing carboxymethyl forming, EC 2.3.3.9, 4.1.3.2
   H2O + Acetyl-CoA + Glyoxalate -> CoA + H+ + L-Malate  (cytosol_0)
   Genes: fig|287.6618.peg.501

13. (S)-Malate:(acceptor) oxidoreductase, EC 1.1.5.4
   FAD + H+ + L-Malate <-> Oxaloacetate + FADH2  (cytosol_0)
   Genes: fig|287.6618.peg.1592 or fig|287.6618.peg.5334

14. S malate NAD oxidoreductase decarboxylating, EC 1.1.1.38, 1.1.1.39
   NAD + L-Malate -> NADH + CO2 + Pyruvate  (cytosol_0)
   Genes: fig|287.6618.peg.1572

15. (S)-Malate:NADP+ oxidoreductase(oxaloacetate-decarboxylating), EC 1.1.1.40
   NADP + L-Malate -> NADPH + CO2 + Pyruvate  (cytosol_0)
   Genes: fig|287.6618.peg.5765

Genes: fig|287.6618.peg.1592, fig|287.6618.peg.5334, fig|287.6618.peg.4585, fig|287.6618.peg.3084, fig|287.6618.peg.4153, fig|287.6618.peg.3615, fig|287.6618.peg.1370, fig|287.6618.peg.5469, fig|287.6618.peg.2856, fig|287.6618.peg.4411, fig|287.6618.peg.1572, fig|287.6618.peg.5916, fig|287.6618.peg.5765, fig|287.6618.peg.3566, fig|287.6618.peg.501, fig|287.6618.peg.4796, fig|287.6618.peg.5829, fig|287.6618.peg.1539